Ascorbate and aldarate metabolism in Klebsiella pneumoniae VAKPC269
Subsystem of AGORA2 Klebsiella pneumoniae VAKPC269, a genome-scale metabolic model of Klebsiella pneumoniae VAKPC269, version 2.01. It holds 8 reactions and 15 genes.
Reactions are grouped by the subsystem they have in other AGORA2 strains.

reaction | equation | compartment | EC | gene rule | PMID
L-ascorbate 6-phosphate lactonase | L-ascorbate-6-phosphate + H2O => 3-keto-L-gulonate-6-phosphate + H+ | cytoplasm | 3.1.1.- | HK43_RS25240 | -
2,5-diketo-D-gluconate reductase (NADPH) | 2,5-diketo-D-gluconate + H+ + NADPH <=> 5-Dehydro-D-gluconate + NADP+ | cytoplasm | - | WP_002908287.1 or WP_002908285.1 | -
galactarate dehydratase | D-Galactarate => 5-Dehydro-4-deoxy-D-glucarate + H2O | cytoplasm | 4.2.1.42 | HK43_RS11350 or WP_002883303.1 or HK43_RS08250 or HK43_RS19275 | -
5-dehydro-4-deoxyglucarate aldolase | 5-Dehydro-4-deoxy-D-glucarate => 2-Hydroxy-3-oxopropanoate + Pyruvate | cytoplasm | 4.1.2.20 | HK43_RS11365 | -
2-dehydro-3-deoxyglucarate aldolase (EC 4.1.2.20) | 2-Hydroxy-3-oxopropanoate + Pyruvate <=> 2-Dehydro-3-deoxy-D-glucarate | cytoplasm | 4.1.2.20 | HK43_RS11365 | -
glucarate dehydratase | D-glucarate(2-) => 5-Dehydro-4-deoxy-D-glucarate + H2O | cytoplasm | 4.2.1.40 | WP_002915224.1 or WP_002915223.1 or HK43_RS24340 or WP_002892496.1 or WP_002886970.1 | -
D-glucarate hydro-lyase | D-glucarate(2-) => 2-Dehydro-3-deoxy-D-glucarate + H2O | cytoplasm | 4.2.1.40 | HK43_RS24340 or WP_002915223.1 or WP_002915224.1 or WP_002892496.1 or WP_002886970.1 | -
L-Gulono-1,4-lactone lactonohydrolase | L-gulono-1,4-lactone + H2O <=> L-gulonate + H+ | cytoplasm | - | WP_002889433.1 or WP_002910438.1 | -

Genes: HK43_RS11365, HK43_RS25240, WP_002908287.1, WP_002908285.1, HK43_RS11350, WP_002883303.1, HK43_RS08250, HK43_RS19275, WP_002915224.1, WP_002915223.1, HK43_RS24340, WP_002892496.1, WP_002886970.1, WP_002889433.1, WP_002910438.1